One subsystem of GCF_012271835.1 (pascalaldo/bigg_models_data), a genome-scale metabolic model of an organism or community that the file does not name: 3 reactions and 2 genes.
The model file names no subsystems; reactions are grouped by the subsystem or pathway that their identifiers have in BiGG, VMH, KEGG or MetaCyc, so a group may be only a fragment of its pathway.

1. L-aspartate oxidase, EC 1.4.1.21
   L-Aspartate + NAD+ → 2 H+ + Iminoaspartate + NADH  (cytosol)
   Genes: CLOINNGCF_012271835_00820
   Rhea 42440, 42441; KEGG R07410; MetaNetX MNXR96089

2. L-aspartate oxidase, EC 1.4.1.21
   L-Aspartate + NADP+ → 2 H+ + Iminoaspartate + NADPH  (cytosol)
   Genes: CLOINNGCF_012271835_00820
   Rhea 42444, 42445; KEGG R07407; MetaNetX MNXR96090

3. NAPRTase (rev), EC 2.4.2.11
   H+ + Nicotinate + 5-Phospho-alpha-D-ribose 1-diphosphate ⇌ Nicotinate D-ribonucleotide + Diphosphate  (cytosol)
   Genes: CLOINNGCF_012271835_08730
   Rhea 13393, 13394; MetaNetX MNXR101910

Genes: CLOINNGCF_012271835_00820, CLOINNGCF_012271835_08730

Subsystem: Nicotinate and nicotinamide metabolism